KBase model GCF_000145235.1: Pentose and glucuronate interconversions
Organism: Micromonospora aurantiaca ATCC 27029
11 reactions and 10 genes.
The model file names no subsystems; reactions are grouped by the subsystem or pathway that their identifiers have in BiGG, VMH, KEGG or MetaCyc, so a group may be only a fragment of its pathway.

reaction | equation | compartment | EC | gene rule | PMID
ATP:D-ribulose 5-phosphotransferase | ATP + D-Ribulose ⇌ ADP + H+ + D-Ribulose5-phosphate | cytosol | 2.7.1.16, 2.7.1.47 | MICAU_RS18300 | -
D-xylose aldose-ketose-isomerase | Xylose ⇌ D-Lyxulose | cytosol | 5.3.1.5 | MICAU_RS25185 | -
ATP:D-xylulose 5-phosphotransferase | ATP + D-Lyxulose ⇌ ADP + H+ + D-Xylulose5-phosphate | cytosol | 2.7.1.17 | MICAU_RS25180 | -
L-ribulose-5-phosphate 4-epimerase | L-ribulose-5-phosphate ⇌ D-Xylulose5-phosphate | cytosol | 5.1.3.4 | MICAU_RS18295 | -
UTP:alpha-D-glucose-1-phosphate uridylyltransferase | UTP + Glucose-1-phosphate ⇌ PPi + UDP-glucose | cytosol | 2.7.7.9 | MICAU_RS03535 | -
D-Galacturonate aldose-ketose-isomerase | D-Galacturonate ⇌ D-Tagaturonate | cytosol | 5.3.1.12 | MICAU_RS17650 | -
D-Mannonate:NAD+ 5-oxidoreductase | NAD + D-Mannonate ⇌ NADH + H+ + D-Fructuronate | cytosol | 1.1.1.57 | MICAU_RS17660 | -
D-glucuronate aldose-ketose-isomerase | Glucuronate ⇌ D-Fructuronate | cytosol | 5.3.1.12 | MICAU_RS17650 | -
L-Arabitol:NADP+ 1-oxidoreductase | NADP + L-Lyxitol ⇌ NADPH + H+ + L-Arabinose | cytosol | 1.1.1.21 | MICAU_RS05725 and MICAU_RS05560 | -
L-Arabinose aldose-ketose-isomerase | L-Arabinose ⇌ L-Ribulose | cytosol | 5.3.1.4 | MICAU_RS18270 | -
ATP:L-ribulose 5-phosphotransferase | ATP + L-Ribulose ⇌ ADP + H+ + L-ribulose-5-phosphate | cytosol | 2.7.1.16 | MICAU_RS18300 | -

Genes: MICAU_RS25180, MICAU_RS18295, MICAU_RS18300, MICAU_RS18270, MICAU_RS25185, MICAU_RS03535, MICAU_RS17650, MICAU_RS17660, MICAU_RS05725, MICAU_RS05560